5-aminoimidazole ribonucleotide biosynthesis I in an organism or community that the file does not name
Subsystem of MGYG000316747.gff (ParkinsonLab/ChickenGIT_modeling), a genome-scale metabolic model of an organism or community that the file does not name. It holds 3 reactions and 3 genes.

reaction | equation | compartment | EC | gene rule | PMID
5-phosphoribosylamine:diphosphate phospho-alpha-D-ribosyltransferase (glutamate-amidating) | H2O + L-Glutamine + PRPP → H+ + L-Glutamate + PPi + 5-Phosphoribosylamine | cytosol | 2.4.2.14 | MGYG000316747_29_15015_13669 | -
5-Phospho-D-ribosylamine:glycine ligase (ADP-forming) | ATP + Glycine + 5-Phosphoribosylamine → H+ + ADP + Phosphate + GAR | cytosol | 6.3.4.13, 6.3.1.3 | MGYG000316747_29_9787_8534 | -
2-(Formamido)-N1-(5-phosphoribosyl)acetamidine cyclo-ligase (ADP-forming) | ATP + 5'-Phosphoribosylformylglycinamidine → H+ + ADP + Phosphate + AIR | cytosol | 6.3.3.1 | MGYG000316747_29_13557_12559 | -

Genes: MGYG000316747_29_15015_13669, MGYG000316747_29_9787_8534, MGYG000316747_29_13557_12559